One subsystem of AGORA2 Staphylococcus aureus ST228 10497, a genome-scale metabolic model of Staphylococcus aureus ST228 10497, version 2.01: 21 reactions and 20 genes.

1. aconitase (half-reaction A, Citrate hydro-lyase), EC 4.2.1.3
   Citrate <=> cis-Aconitate + Water  (cytosol)
   Genes: Staphylococcus_aureus_ST228_10497__.RAST.CDS.1221 and unknown gene
   MetaNetX MNXR443

2. aconitase (half-reaction B, Isocitrate hydro-lyase), EC 4.2.1.3
   cis-Aconitate + Water <=> Isocitrate  (cytosol)
   Genes: unknown gene and Staphylococcus_aureus_ST228_10497__.RAST.CDS.1221
   MetaNetX MNXR30609

3. isocitrate dehydrogenase NAD irreversible
   Isocitrate + Nicotinamide adenine dinucleotide => 2-Oxoglutarate + Carbon dioxide + Nicotinamide adenine dinucleotide - reduced  (cytosol)

4. 2-oxoglutarate synthase (rev), EC 1.2.7.3
   Carbon dioxide + Reduced ferredoxin + Succinyl-CoA <=> 2-Oxoglutarate + Coenzyme A + Oxidized ferredoxin + proton  (cytosol)
   Genes: 1075077.3.1158_15.peg
   MetaNetX MNXR84838

5. 2-oxoglutarate dehydrogenase, EC 1.2.4.2
   2-Oxoglutarate + proton + Thiamine diphosphate => 3-Carboxy-1-hydroxypropyl-ThPP + Carbon dioxide  (cytosol)
   Genes: 1075077.3.1281_12.peg or 1075077.3.1282_11.peg
   MetaNetX MNXR70375

6. 3-Carboxy-1-hydroxypropyl-ThPP:lipoamide, EC 1.2.4.2
   3-Carboxy-1-hydroxypropyl-ThPP + lipoamide <=> S-Succinyldihydrolipoamide + Thiamine diphosphate  (cytosol)
   Genes: 1075077.3.1281_12.peg or 1075077.3.1282_11.peg
   MetaNetX MNXR79613

7. Isocitrate Dehydrogenase (NADP), EC 1.1.1.42
   Isocitrate + Nicotinamide adenine dinucleotide phosphate => 2-Oxoglutarate + Carbon dioxide + Nicotinamide adenine dinucleotide phosphate - reduced  (cytosol)
   Genes: 1075077.3.1560_7.peg

8. Oxaloacetate synthase, reversible, EC 2.3.3.1, 2.3.3.3, 4.1.3.7
   Citrate + Coenzyme A + proton <=> Acetyl-CoA + Water + Oxaloacetate  (cytosol)
   Genes: 1075077.3.1561.peg
   MetaNetX MNXR1298

9. Malate Dehydrogenase, EC 1.1.1.299, 1.1.1.37
   L-malate + Nicotinamide adenine dinucleotide <=> proton + Nicotinamide adenine dinucleotide - reduced + Oxaloacetate  (cytosol)
   Genes: 1075077.3.208_38.peg
   Rhea 21435; KEGG R00342; MetaNetX MNXR101439

10. phosphoenolpyruvate carboxykinase, EC 4.1.1.49
   ATP + Oxaloacetate => ADP + Carbon dioxide + Phosphoenolpyruvate  (cytosol)
   Genes: 1075077.3.1653_20.peg

11. succinate dehyrdogenase, EC 1.3.99.1
   Flavin adenine dinucleotide reduced + Ubiquinone-8 <=> Flavin adenine dinucleotide oxidized + Ubiquinol-8  (cytosol)
   Genes: (Staphylococcus_aureus_ST228_10497__.RAST.CDS.1012 and Staphylococcus_aureus_ST228_10497__.RAST.CDS.1013) or Staphylococcus_aureus_ST228_10497__.RAST.CDS.1011
   MetaNetX MNXR84240

12. fumarate reductase, EC 1.3.99.1
   Fumarate + Ubiquinol-8 => Ubiquinone-8 + Succinate  (cytosol)

13. succinate dehydrogenase, EC 1.3.5.2
   Flavin adenine dinucleotide oxidized + Succinate <=> Flavin adenine dinucleotide reduced + Fumarate  (cytosol)
   Genes: Staphylococcus_aureus_ST228_10497__.RAST.CDS.1012 and Staphylococcus_aureus_ST228_10497__.RAST.CDS.1013 and Staphylococcus_aureus_ST228_10497__.RAST.CDS.1011
   MetaNetX MNXR82874

14. Fumarase, EC 4.2.1.2
   Fumarate + Water <=> L-malate  (cytosol)
   Genes: 1075077.3.1716_36.peg
   Rhea 12463; KEGG R01082; MetaNetX MNXR99705

15. (S)-Malate:FAD oxidoreductase, irreversible
   Flavin adenine dinucleotide oxidized + L-malate => Flavin adenine dinucleotide reduced + Oxaloacetate  (cytosol)
   Genes: Staphylococcus_aureus_ST228_10497__.RAST.CDS.2214 or Staphylococcus_aureus_ST228_10497__.RAST.CDS.2468

16. Malate dehydrogenase (ubiquinone 8 as acceptor), EC 1.1.5.4
   L-malate + Ubiquinone-8 => Oxaloacetate + Ubiquinol-8  (cytosol)
   Genes: 1075077.3.2209_40.peg
   MetaNetX MNXR69427

17. Malate dehydrogenase (menaquinone 8 as acceptor), EC 1.1.5.4
   L-malate + Menaquinone 8 => Menaquinol 8 + Oxaloacetate  (cytosol)
   Genes: 1075077.3.2209_40.peg
   MetaNetX MNXR26688

18. succinate dehydrogenase (irreversible), EC 1.3.5.2
   Ubiquinone-8 + Succinate => Fumarate + Ubiquinol-8  (cytosol)
   Genes: 1075077.3.1010_32.peg or 1075077.3.1011_27.peg or 1075077.3.1012_28.peg
   MetaNetX MNXR69008

19. succinate dehydrogenase (irreversible) (menaquinone8)
   Menaquinone 8 + Succinate => Fumarate + Menaquinol 8  (cytosol)
   Genes: 1075077.3.1010_32.peg or 1075077.3.1011_27.peg or 1075077.3.1012_28.peg

20. succinyl-CoA synthetase (ADP-forming), EC 6.2.1.5
   ATP + Coenzyme A + Succinate <=> ADP + hydrogenphosphate + Succinyl-CoA  (cytosol)
   Genes: 1075077.3.1113_21.peg or 1075077.3.1114_20.peg
   MetaNetX MNXR4958

21. succinyl-CoA:enzyme N6-(dihydrolipoyl)lysine S-succinyltransferase, irreversible
   dihydrolipoamide + Succinyl-CoA => S-Succinyldihydrolipoamide + Coenzyme A  (cytosol)
   Genes: 1075077.3.1281_12.peg or 1075077.3.1282_11.peg

Genes: 1075077.3.1281_12.peg, 1075077.3.1282_11.peg, Staphylococcus_aureus_ST228_10497__.RAST.CDS.1221, 1075077.3.1716_36.peg, 1075077.3.1560_7.peg, Staphylococcus_aureus_ST228_10497__.RAST.CDS.2214, Staphylococcus_aureus_ST228_10497__.RAST.CDS.2468, 1075077.3.208_38.peg, 1075077.3.2209_40.peg, 1075077.3.1561.peg, 1075077.3.1158_15.peg, 1075077.3.1653_20.peg, Staphylococcus_aureus_ST228_10497__.RAST.CDS.1012, Staphylococcus_aureus_ST228_10497__.RAST.CDS.1013, Staphylococcus_aureus_ST228_10497__.RAST.CDS.1011, 1075077.3.1010_32.peg, 1075077.3.1011_27.peg, 1075077.3.1012_28.peg, 1075077.3.1113_21.peg, 1075077.3.1114_20.peg

Subsystem: Citric acid cycle